AGORA2 Streptococcus thermophilus JIM 8232: Exchange/demand reaction
Organism: Streptococcus thermophilus JIM 8232
133 reactions and 124 genes.

1. Demand for ATP, Cytosolic
   ATP + H2O → ADP + H+ + phosphate  (cytosol)

2. DNA replication
   → DNA replication  (cytosol)
   Genes: unknown gene and STH8232_RS02665 and STH8232_RS07135 and STH8232_RS07680 and STH8232_RS00010 and (STH8232_RS01575 or scpB [WP_011225441.1]) and STH8232_RS01830 and STH8232_RS05930 and STH8232_RS06045 and STH8232_RS05165 and (H0506_RS01435 [WP_011225440.1] or STH8232_RS01570) and STH8232_RS03400 and (H0506_RS07990 [WP_002951905.1] or H0506_RS08430 [WP_011226610.1] or STH8232_RS08670) and STH8232_RS03395 and (STH8232_RS04835 or WP_014621523.1) and STH8232_RS06095 and unknown gene and STH8232_RS06585 and (WP_011681304.1 or STH8232_RS06505) and (dnaA [WP_002948584.1] or STH8232_RS00005) and STH8232_RS04005 and (STH8232_RS07385 or WP_002951871.1 or WP_014621291.1 or WP_011681448.1) and (STH8232_RS07510 or WP_014621844.1 or WP_011680910.1 or WP_014621843.1)

3. Protein biosynthesis
   → Protein biosynthesis  (cytosol)
   Genes: STH8232_RS08995 and (STH8232_RS06575 or STH8232_RS06580) and STH8232_RS09495 and STH8232_RS09535 and STH8232_RS09520 and STH8232_RS09610 and STH8232_RS10000 and STH8232_RS09810 and STH8232_RS03305 and STH8232_RS02735 and unknown gene and STH8232_RS02455 and STH8232_RS09735 and STH8232_RS00600 and STH8232_RS09615 and STH8232_RS09575 and STH8232_RS01120 and (STH8232_RS07130 or WP_014608534.1) and STH8232_RS04460 and STH8232_RS08965 and STH8232_RS09895 and STH8232_RS00550 and STH8232_RS02320 and STH8232_RS09585 and STH8232_RS09540 and STH8232_RS08085 and STH8232_RS09530 and STH8232_RS01395 and STH8232_RS05955 and STH8232_RS08075 and STH8232_RS05685 and STH8232_RS09605 and unknown gene and STH8232_RS00055 and STH8232_RS04125 and STH8232_RS05690 and STH8232_RS02870 and STH8232_RS02315 and STH8232_RS09565 and STH8232_RS03865 and STH8232_RS09815 and STH8232_RS08675 and STH8232_RS02600 and STH8232_RS02490 and STH8232_RS02740 and STH8232_RS06565 and STH8232_RS09480 and STH8232_RS09560 and STH8232_RS09785 and STH8232_RS00650 and STH8232_RS09795 and STH8232_RS09525 and STH8232_RS07390 and STH8232_RS09580 and STH8232_RS09600 and STH8232_RS09255 and STH8232_RS08855 and STH8232_RS00320 and STH8232_RS08850 and STH8232_RS07645 and STH8232_RS09545 and STH8232_RS09595 and STH8232_RS09490 and STH8232_RS09590 and STH8232_RS08080 and STH8232_RS00645 and STH8232_RS09515 and STH8232_RS09005 and STH8232_RS01865 and STH8232_RS09555 and STH8232_RS08665 and STH8232_RS02865 and STH8232_RS04385 and STH8232_RS09570 and STH8232_RS04105 and STH8232_RS09550 and STH8232_RS09910

4. RNA transcription
   → RNA transcription  (cytosol)
   Genes: STH8232_RS01925 and STH8232_RS09485 and (WP_011681662.1 or STH8232_RS08980) and STH8232_RS09240 and STH8232_RS09245 and (WP_011227440.1 or STH8232_RS07380) and STH8232_RS05805 and STH8232_RS06590 and STH8232_RS07080 and STH8232_RS02345 and STH8232_RS05810 and unknown genes

Boundary reactions, cytosol, leaves the system: 4-Hydroxy-benzyl alcohol; 5-deoxyribose; 5-Methylthio-D-ribose; glycolaldehyde; Hydroquinone; Sodium; teichuronic acid (GlcA + GalNac, 45 repeating unit).

Boundary reactions, cytosol, both ways: 4,5-dihydroxy-2,3-pentanedione; Produced biomass; Peptidoglycan polymer (n-1 subunits).

Boundary reactions, extracellular space, both ways: meso-2,6-Diaminoheptanedioate; 4-Aminobutanoate; 4-Aminobenzoate; 5-Methyltetrahydrofolate; 7-Aminoclonazepam; chenodeoxycholate; Acetate; Acetaldehyde; N-acetyl-D-glucosamine; (R)-Acetoin; Adenine; Adenosylcobalamin; L-alanyl-L-aspartate; L-alanyl-L-glutamine; L-alanyl-L-glutamate; L-alanylglycine; L-alanyl-L-histidine; L-alanyl-L-leucine; L-alanyl-L-threonine; 7-Amino Nitrozepam; Arbutin; L-arginine; Biotin; benzoate; Benzamide; calcium(2+); Cadmium; cellobiose; L-cysteinylglycine; Chloramphenicol; Cholate; Chloride; Carbon dioxide; Co2+; Cu2+; L-cysteine; Clonazepam; Gemcitabine; 2,2-Difluorodeoxyuridine; glycochenodeoxycholate; Ethanol; Fe2+; Fe3+; Folate; Formate; D-Fructose; D-Galactose; galactitol; D-Glucosamine; glycocholate; D-glucose; L-glutamine; L-glutamate; Glycine; Glycyl-L-asparagine; Glycyl-L-aspartate; Gly-Cys; Glycyl-L-glutamine; Glycyl-L-glutamate; Glycylleucine; Glycyl-L-methionine; Glycylphenylalanine; Glycylproline; Glycyl-L-tyrosine; proton; Water; Hydrogen sulfide; Hg2+; L-histidine; L-isoleucine; potassium; L-lactate; Lactulose; Lactose; L-leucine; L-lysine; Maltose; D-Mannose; D-Methionine; L-methionine; L-methionyl-L-alanine; L-methionine-R-sulfoxide; L-Methionine Sulfoxide; magnesium; Mn2+; D-Mannitol; Menaquinone 7; Sodium; Nicotinate; Nitrosochloramphenicol; Ammonium; Nitrazepam, Benzalin, Neozepam; O2; Lead; Protoheme; hydrogenphosphate; (R)-Pantothenate; Putrescine; Pyridoxamine; Pyridoxal; Pyridoxine; Riboflavin; Salicin; D-glucitol; sulfate; Spermidine; Succinate; Sucrose; Taurine; taurocholate; taurochenodeoxycholate; 5,6,7,8-Tetrahydrofolate; Thiamin; Trehalose; uracil; Urea; L-valine; Xanthine; Zinc.

Genes: STH8232_RS02665, STH8232_RS07135, STH8232_RS07680, STH8232_RS00010, STH8232_RS01575, scpB, STH8232_RS01830, STH8232_RS05930, STH8232_RS06045, STH8232_RS05165, H0506_RS01435, STH8232_RS01570, STH8232_RS03400, H0506_RS07990, H0506_RS08430, STH8232_RS08670, STH8232_RS03395, STH8232_RS04835, WP_014621523.1, STH8232_RS06095, STH8232_RS06585, WP_011681304.1, STH8232_RS06505, dnaA, STH8232_RS00005, STH8232_RS04005, STH8232_RS07385, WP_002951871.1, WP_014621291.1, WP_011681448.1, STH8232_RS07510, WP_014621844.1, WP_011680910.1, WP_014621843.1, STH8232_RS08995, STH8232_RS06575, STH8232_RS06580, STH8232_RS09495, STH8232_RS09535, STH8232_RS09520, STH8232_RS09610, STH8232_RS10000, STH8232_RS09810, STH8232_RS03305, STH8232_RS02735, STH8232_RS02455, STH8232_RS09735, STH8232_RS00600, STH8232_RS09615, STH8232_RS09575, STH8232_RS01120, STH8232_RS07130, WP_014608534.1, STH8232_RS04460, STH8232_RS08965, STH8232_RS09895, STH8232_RS00550, STH8232_RS02320, STH8232_RS09585, STH8232_RS09540, STH8232_RS08085, STH8232_RS09530, STH8232_RS01395, STH8232_RS05955, STH8232_RS08075, STH8232_RS05685, STH8232_RS09605, STH8232_RS00055, STH8232_RS04125, STH8232_RS05690, STH8232_RS02870, STH8232_RS02315, STH8232_RS09565, STH8232_RS03865, STH8232_RS09815, STH8232_RS08675, STH8232_RS02600, STH8232_RS02490, STH8232_RS02740, STH8232_RS06565, STH8232_RS09480, STH8232_RS09560, STH8232_RS09785, STH8232_RS00650, STH8232_RS09795, STH8232_RS09525, STH8232_RS07390, STH8232_RS09580, STH8232_RS09600, STH8232_RS09255, STH8232_RS08855, STH8232_RS00320, STH8232_RS08850, STH8232_RS07645, STH8232_RS09545, STH8232_RS09595, STH8232_RS09490, STH8232_RS09590, STH8232_RS08080, STH8232_RS00645, STH8232_RS09515, STH8232_RS09005, STH8232_RS01865, STH8232_RS09555, STH8232_RS08665, STH8232_RS02865, STH8232_RS04385, STH8232_RS09570, STH8232_RS04105, STH8232_RS09550, STH8232_RS09910, STH8232_RS01925, STH8232_RS09485, WP_011681662.1, STH8232_RS08980, STH8232_RS09240, STH8232_RS09245, WP_011227440.1, STH8232_RS07380, STH8232_RS05805, STH8232_RS06590, STH8232_RS07080, STH8232_RS02345, STH8232_RS05810